One carbon pool by folate in an organism or community that the file does not name
Subsystem of gimme_output (diCenzo-GC/Tn-Core), a genome-scale metabolic model of an organism or community that the file does not name. It holds 8 reactions and 12 genes.
The model file names no subsystems; reactions are grouped by the subsystem or pathway that their identifiers have in BiGG, VMH, KEGG or MetaCyc, so a group may be only a fragment of its pathway.

1. 5-methyltetrahydrofolate:NADP+ oxidoreductase (rxn00910_c0), EC 1.5.1.20
   NADP + 5-Methyltetrahydrofolate <=> H+ + NADPH + 5-10-Methylenetetrahydrofolate  (cytosol)
   Genes: sma2143 or smc01843 or smc04340
   Note: PROTEIN_ASSOCIATION:(metF or metF or smc04340);KEGG_RID:R01224;PROTEIN_CLASS:1.7.99.5

2. 5-methyltetrahydrofolate:NAD+ oxidoreductase (rxn04954_c0), EC 1.5.1.20
   NAD + 5-Methyltetrahydrofolate <=> H+ + NADH + 5-10-Methylenetetrahydrofolate  (cytosol)
   Genes: sma2143 or smc01843 or smc04340
   Note: PROTEIN_ASSOCIATION:(metF or metF or smc04340);KEGG_RID:R07168;PROTEIN_CLASS:1.5.1.20

3. 5,10-methylenetetrahydrofolate:NADP+ oxidoreductase (rxn00907_c0), EC 1.5.1.5
   NADP + 5-10-Methylenetetrahydrofolate <=> NADPH + 5-10-Methenyltetrahydrofolate  (cytosol)
   Genes: (smc03059 or smc02604) and (smc03059 or smc02604)
   Note: PROTEIN_ASSOCIATION:((folD2 or folD1) and (folD2 or folD1));KEGG_RID:R01220;PROTEIN_CLASS:1.5.1.5

4. 5,10-Methenyltetrahydrofolate 5-hydrolase(decyclizing) (rxn01211_c0), EC 3.5.4.9
   H2O + 5-10-Methenyltetrahydrofolate <=> H+ + 10-Formyltetrahydrofolate  (cytosol)
   Genes: ((smc03059 or smc02604) and (smc03059 or smc02604)) or smc02728
   Note: PROTEIN_ASSOCIATION:(((folD2 or folD1) and (folD2 or folD1)) or fhs);KEGG_RID:R01655;PROTEIN_CLASS:3.5.4.9

5. Formate:tetrahydrofolate ligase (ADP-forming) (rxn00690_c0), EC 6.3.4.3
   ATP + Formate + Tetrahydrofolate <=> ADP + Phosphate + 10-Formyltetrahydrofolate  (cytosol)
   Genes: smc02728
   Note: PROTEIN_ASSOCIATION:fhs;KEGG_RID:R00943;PROTEIN_CLASS:6.3.4.3

6. L-Methionyl-tRNA formyltransferase (rxn06538), EC 2.1.2.9
   10-Formyltetrahydrofolate + L-Methionyl-tRNA => Tetrahydrofolate + N-Formylmethionyl-tRNA  (cytosol)
   Genes: smc01100
   Note: PROTEIN_ASSOCIATION:fmt;PROTEIN_CLASS:2.1.2.9

7. 5,6,7,8-Tetrahydrofolate:NADP+ oxidoreductase (rxn00686_c0), EC 1.5.1.3
   NADP + Tetrahydrofolate <=> H+ + NADPH + Dihydrofolate  (cytosol)
   Genes: (sma1326 or smc04173 or smc01442 or smc02439) or smc00603
   Note: PROTEIN_ASSOCIATION:((sma1326 or smc04173 or folA or smc02439) or smc00603);KEGG_RID:R00939;PROTEIN_CLASS:1.5.1.3

8. Dihydrofolate:NADP+ oxidoreductase (rxn01602_c0), EC 1.5.1.3
   NADP + Dihydrofolate <=> H+ + NADPH + Folate  (cytosol)
   Genes: (sma1326 or smc04173 or smc01442 or smc02439) or smc00603
   Note: PROTEIN_ASSOCIATION:((sma1326 or smc04173 or folA or smc02439) or smc00603);KEGG_RID:R02236;PROTEIN_CLASS:1.5.1.3

Genes: sma2143, smc01843, smc04340, smc02728, smc03059, smc02604, sma1326, smc04173, smc01442, smc02439, smc00603, smc01100